Heme synthesis in Shigella flexneri 6603 63
Subsystem of AGORA2 Shigella flexneri 6603 63, a genome-scale metabolic model of Shigella flexneri 6603 63, version 2.01. It holds 9 reactions and 8 genes.

1. Ferrochelatase, Cytosol (FCLTc)
   Fe2+ + Protoporphyrin → 2 proton + Protoheme  (cytosol)
   Genes: BD04_RS02680

2. Heme O synthase (HEMEOS), EC 2.5.1.-
   Farnesyl diphosphate + Water + Protoheme → Heme O + Diphosphate  (cytosol)
   Genes: BD04_RS02410

3. glutamate-1-semialdehyde aminotransferase (G1SAT), EC 5.4.3.8
   L-Glutamate 1-semialdehyde ⇌ 5-Amino-4-oxopentanoate  (cytosol)
   Genes: BD04_RS00780

4. Porphobilinogen Synthase (PPBNGS), EC 4.2.1.24
   2 5-Amino-4-oxopentanoate → 2 Water + proton + Porphobilinogen  (cytosol)
   Genes: BD04_RS01585

5. Hydroxymethylbilane Synthase (HMBS), EC 2.5.1.61, 4.3.1.8
   Water + 4 Porphobilinogen → Hydroxymethylbilane + 4 Ammonium  (cytosol)
   Genes: BD04_RS20475

6. Uroporphyrinogen-Iii Synthase (UPP3S), EC 4.2.1.75
   Hydroxymethylbilane → Water + Uroporphyrinogen III  (cytosol)
   Genes: BD04_RS20480

7. Uroporphyrinogen Decarboxylase (Uroporphyrinogen Iii) (UPPDC1), EC 4.1.1.37
   4 proton + Uroporphyrinogen III → 4 Carbon dioxide + Coproporphyrinogen III  (cytosol)
   Genes: BD04_RS00070

8. Coproporphyrinogen Oxidase (O2 Required) (CPPPGO), EC 1.3.3.3
   Coproporphyrinogen III + 2 proton + O2 → 2 Carbon dioxide + 2 Water + Protoporphyrinogen IX  (cytosol)
   Genes: BD04_RS14460

9. uroporphyrinogen decarboxylase (uroporphyrinogen I) (UPPDC2b), EC 4.1.1.37
   UroporphyrinogenI + 4 proton → 4 Carbon dioxide + Coproporphyrinogen I  (cytosol)
   Genes: BD04_RS00070